Steroid hormone biosynthesis in Corynebacterium freiburgense DSM 45254
Subsystem of 1121360.3 (emmamglass/ProbioticsAndWomensHealth), a genome-scale metabolic model of Corynebacterium freiburgense DSM 45254. It holds 5 reactions and 2 genes.
The model file names no subsystems; reactions are grouped by the subsystem or pathway that their identifiers have in BiGG, VMH, KEGG or MetaCyc, so a group may be only a fragment of its pathway.
Identifiers like vir:X953_15095 are KEGG genes, often of other species, which seem to stand in for this genome's matching genes.

- Estrone 3-sulfate + H2O => Estrone + Sulfate + H+ in the cytosol. Estrone 3-sulfate sulfohydrolase (EC 3.1.6.1, 3.1.6.2), encoded by vir:X953_15095.
- Cortol + NAD <=> Urocortisol + NADH + H+ in the cytosol. Cortol:NAD+ oxidoreductase (EC 1.1.1.53), encoded by cga:Celgi_0772.
- Cortolone + NAD <=> Urocortisone + NADH + H+ in the cytosol. Cortolone:NAD+ oxidoreductase (EC 1.1.1.53), encoded by cga:Celgi_0772.
- 3alpha,20alpha,21-Trihydroxy-5beta-pregnane-11-one + NAD <=> 5beta-Pregnane-3alpha,21-diol-11,20-dione + NADH + H+ in the cytosol. 3Alpha,20Alpha,21-Trihydroxy-5Beta-Pregnane-11-One:Nad+ Oxidoreductase (EC 1.1.1.53), encoded by cga:Celgi_0772.
- Diol + NAD <=> 3alpha-Hydroxy-5beta-pregnane-20-one + NADH + H+ in the cytosol. Pregnanediol:NAD+ oxidoreductase (EC 1.1.1.53), encoded by cga:Celgi_0772.